One subsystem of AGORA2 Helicobacter pylori Hp P 11b, a genome-scale metabolic model of Helicobacter pylori Hp P 11b, version 2.01: 10 reactions and 1 gene.
Reactions are grouped by the subsystem they have in other AGORA2 strains.

1. Cobinamide adenyltransferase, EC 2.5.1.17
   ATP + Cobinamide + H+ <=> Adenosyl cobinamide + triphosphate(5-)  (cytoplasm)

2. Adenosyl cobinamide kinase, EC 2.7.1.156
   Adenosyl cobinamide + ATP => Adenosyl cobinamide phosphate + ADP + H+  (cytoplasm)

3. Adenosyl cobinamide phosphate guanyltransferase, EC 2.7.1.156
   Adenosyl cobinamide phosphate + GTP + H+ => Adenosine-GDP-cobinamide + Diphosphate  (cytoplasm)

4. Adenosylcobalamin 5-phosphate synthase, EC 3.1.3.73
   Adenosine-GDP-cobinamide + N1-(alpha-D-ribosyl)-5,6-dimethylbenzimidazole => Adenosylcobalamin + GMP + H+  (cytoplasm)

5. Oxygen Independent coproporphyrinogen-III oxidase, EC 1.3.99.22
   2 S-Adenosyl-L-methionine + Coproporphyrinogen III => 2 CO2 + 2 5-Deoxyadenosine + 2 L-methionine + Protoporphyrinogen IX  (cytoplasm)
   Genes: AYS50_RS03690

6. protoporphyrinogen oxidase (anaerobic), EC 1.3.3.4
   3 Fumarate + Protoporphyrinogen IX => Protoporphyrin + 3 Succinate  (cytoplasm)

7. alpha-ribazole 5-phosphate phosphatase, EC 3.1.3.-
   N1-(5-Phospho-alpha-D-ribosyl)-5,6-dimethylbenzimidazole + H2O => phosphate + N1-(alpha-D-ribosyl)-5,6-dimethylbenzimidazole  (cytoplasm)

8. uroporphyrinogen methyltransferase, EC 2.1.1.107
   2 S-Adenosyl-L-methionine + Uroporphyrinogen III => 2 S-Adenosyl-L-homocysteine + dihydrosirohydrochlorin + H+  (cytoplasm)

9. sirohydrochlorin dehydrogenase (NAD), EC 1.3.1.76, 2.1.1.107
   dihydrosirohydrochlorin + NAD+ => H+ + NADH + sirohydrochlorin  (cytoplasm)

10. sirohydrochlorin ferrochelatase, EC 2.1.1.107, 1.3.1.76, 4.99.1.4
   Fe2+ + sirohydrochlorin => 3 H+ + Siroheme  (cytoplasm)

Subsystem: Vitamin B12 metabolism